One subsystem of MEint1719_SEED_model (celawson87/reverseEcology), a genome-scale metabolic model of an organism or community that the file does not name: 11 reactions and 8 genes.
The model file names no subsystems; reactions are grouped by the subsystem or pathway that their identifiers have in BiGG, VMH, KEGG or MetaCyc, so a group may be only a fragment of its pathway.

- ATP + PAN <-> 4-phosphopantothenate + ADP in the cytosol_0. ATP:pantothenate 4'-phosphotransferase (EC 2.7.1.33), encoded by MEint1719_CDS_2965.
- L-Cysteine + 4-phosphopantothenate + CTP -> PPi + (R)-4'-Phosphopantothenoyl-L-cysteine + CMP in the cytosol_0. phosphopantothenate-cysteine ligase (EC 6.3.2.5), encoded by MEint1719_CDS_2367.
- H+ + (R)-4'-Phosphopantothenoyl-L-cysteine -> CO2 + Phosphopantetheine in the cytosol_0. N-[(R)-4'-Phosphopantothenoyl]-L-cysteine carboxy-lyase (EC 4.1.1.36), encoded by MEint1719_CDS_2367 and MEint1719_CDS_2367.
- ATP + Phosphopantetheine <-> Dephospho-CoA + PPi in the cytosol_0. ATP:pantetheine-4'-phosphate adenylyltransferase (EC 2.7.7.3), encoded by MEint1719_CDS_3159.
- Dephospho-CoA + ATP -> CoA + ADP in the cytosol_0. ATP:dephospho-CoA 3'-phosphotransferase (EC 2.7.1.24), encoded by MEint1719_CDS_3601.
- ATP + L-Cysteine + 4-phosphopantothenate -> AMP + PPi + (R)-4'-Phosphopantothenoyl-L-cysteine in the cytosol_0. 4 Phosphopantothenate L cysteine ligase (EC 6.3.2.5), encoded by MEint1719_CDS_2367.
- apo-ACP + CoA <-> ACP + Adenosine 3-5-bisphosphate in the cytosol_0. CoA:apo-[acyl-carrier-protein] pantetheinephosphotransferase (EC 2.7.8.7), encoded by MEint1719_CDS_2299.
- H+ + ALCTT + NADPH <-> NADP + 2,3-Dihydroxy-isovalerate in the cytosol_0. 2,3-Dihydroxy-3-methylbutanoate:NADP+ oxidoreductase (isomerizing) (EC 1.1.1.86), encoded by MEint1719_CDS_2468.
- 2,3-Dihydroxy-isovalerate -> 3-Methyl-2-oxobutanoate + H2O in the cytosol_0. 2,3-Dihydroxy-3-methylbutanoate hydro-lyase (EC 4.2.1.9), encoded by MEint1719_CDS_2475.
- 3-Methyl-2-oxobutanoate + H2O + 5-10-Methylenetetrahydrofolate <-> 2-Dehydropantoate + Tetrahydrofolate in the cytosol_0. 5,10-Methylenetetrahydrofolate:3-methyl-2-oxobutanoate (EC 2.1.2.11), encoded by MEint1719_CDS_3523.
- NADP + Pantoate <-> H+ + 2-Dehydropantoate + NADPH in the cytosol_0. Pantoate NADP 2 oxidoreductase (EC 1.1.1.169), encoded by MEint1719_CDS_2468.

Genes: MEint1719_CDS_3601, MEint1719_CDS_2367, MEint1719_CDS_2475, MEint1719_CDS_2965, MEint1719_CDS_2299, MEint1719_CDS_2468, MEint1719_CDS_3523, MEint1719_CDS_3159

Subsystem: Pantothenate and CoA biosynthesis